Path2Models BMID000000141989: Citrate cycle (TCA cycle)
Organism: Methanosarcina acetivorans (strain ATCC 35395 / DSM 2834 / JCM 12185 / C2A)
22 reactions and 36 genes.
The model assigns no subsystems; reactions are grouped by the KEGG pathway of their KEGG reaction, so a group may be only a fragment of its pathway. Arrows are two-way because the pipeline did not curate directions.

- H(+) + oxalatosuccinate(3-) <=> CO(2) + 2-oxoglutarate in the intracellular. oxalosuccinate carboxy-lyase (2-oxoglutarate-forming) (EC 1.1.1.41, 1.1.1.42, 4.1.1.-), encoded by MA_RS22270 [MA4265] or MetaCyc_GI2O_4319_MONOMER.
- 2 H(+) + CO(2) + 2 reduced ferredoxin + succinyl-CoA(5-) <=> CoA + 2 oxidized ferredoxin + 2-oxoglutarate in the intracellular. 2-oxoglutarate:ferredoxin oxidoreductase (decarboxylating) (EC 1.2.7.3), encoded by MA_RS16080 [MA3075] or MA_RS16085 [MA3076] or MA_RS08565 [MA1652].
- NAD(+) + isocitrate(3-) <=> NADH(2-) + CO(2) + 2-oxoglutarate in the intracellular. Isocitrate:NAD+ oxidoreductase (decarboxylating) (EC 1.1.1.286, 1.1.1.41), encoded by MA_RS22270 [MA4265].
- 2 H(+) + 2-oxoglutarate + Thiamine diphosphate <=> CO(2) + 3-Carboxy-1-hydroxypropyl-ThPP in the intracellular. R00621 (EC 1.2.4.2), encoded by MA_RS08565 [MA1652] or MA_RS16080 [MA3075] or MA_RS16085 [MA3076].
- [Dihydrolipoyllysine-residue succinyltransferase] S-succinyldihydrolipoyllysine + Thiamine diphosphate <=> 3-Carboxy-1-hydroxypropyl-ThPP + Enzyme N6-(lipoyl)lysine in the intracellular. R03316 (EC 1.2.4.2), encoded by MA_RS08565 [MA1652] or MA_RS16080 [MA3075] or MA_RS16085 [MA3076].
- H(+) + NADH(2-) + Enzyme N6-(lipoyl)lysine <=> dihydrolipoylprotein + NAD(+) in the intracellular. enzyme N6-(dihydrolipoyl)lysine:NAD+ oxidoreductase (EC 1.8.1.4), encoded by MA_RS08565 [MA1652] or MA_RS16080 [MA3075] or MA_RS16085 [MA3076] or porB [MA0031] or porA [MA0032] or porD [MA0033] or MA_RS00175 [MA0034] or MA_RS12490 [MA2407].
- dihydrolipoylprotein + succinyl-CoA(5-) <=> CoA + [Dihydrolipoyllysine-residue succinyltransferase] S-succinyldihydrolipoyllysine in the intracellular. succinyl-CoA:enzyme N6-(dihydrolipoyl)lysine S-succinyltransferase (EC 2.3.1.61), encoded by MA_RS08565 [MA1652] or MA_RS16080 [MA3075] or MA_RS16085 [MA3076].
- dihydrolipoylprotein + acetyl-CoA(4-) <=> CoA + [Dihydrolipoyllysine-residue acetyltransferase] S-acetyldihydrolipoyllysine in the intracellular. acetyl-CoA:enzyme N6-(dihydrolipoyl)lysine S-acetyltransferase (EC 2.3.1.12), encoded by MA_RS08565 [MA1652] or porB [MA0031] or porA [MA0032] or porD [MA0033] or MA_RS00175 [MA0034] or MA_RS12490 [MA2407].
- H(+) + [Dihydrolipoyllysine-residue acetyltransferase] S-acetyldihydrolipoyllysine + Thiamine diphosphate <=> 2-Hydroxyethyl-ThPP + Enzyme N6-(lipoyl)lysine in the intracellular. R03270 (EC 1.2.4.1), encoded by MA_RS08565 [MA1652] or porB [MA0031] or porA [MA0032] or porD [MA0033] or MA_RS00175 [MA0034] or MA_RS12490 [MA2407].
- H(+) + H(+) + pyruvate + Thiamine diphosphate <=> CO(2) + 2-Hydroxyethyl-ThPP in the intracellular. pyruvate:thiamin diphosphate acetaldehydetransferase (decarboxylating) (EC 1.2.4.1, 2.2.1.6, 4.1.1.1), encoded by MA_RS07040 [MA1354] or MA_RS10205 [MA1958] or ilvN [MA3791] or MA_RS19755 [MA3792] or MA_RS08565 [MA1652] or porB [MA0031] or porA [MA0032] or porD [MA0033] or MA_RS00175 [MA0034] or MA_RS12490 [MA2407].
- H(+) + CO(2) + reduced ferredoxin + acetyl-CoA(4-) <=> CoA + oxidized ferredoxin + pyruvate in the intracellular. pyruvate:ferredoxin 2-oxidoreductase (CoA-acetylating) (EC 1.2.7.-, 1.2.7.1), encoded by porB [MA0031] or porA [MA0032] or porD [MA0033] or MA_RS00175 [MA0034] or MA_RS12490 [MA2407] or MA_RS08565 [MA1652] or MetaCyc_GI2O_31_MONOMER or MetaCyc_GI2O_32_MONOMER or MetaCyc_GI2O_33_MONOMER or MetaCyc_GI2O_2429_MONOMER or MetaCyc_GI2O_34_MONOMER.
- pyruvate + ATP + bicarbonate <=> H(+) + oxaloacetate + ADP + phosphate in the intracellular. Pyruvate:carbon-dioxide ligase (ADP-forming) (EC 6.4.1.1), encoded by oadA [MA0674] or MA_RS03545 [MA0675] or MetaCyc_GI2O_685_MONOMER.
- H2O + acetyl-CoA(4-) + oxaloacetate <=> H(+) + CoA + citrate in the intracellular. acetyl-CoA:oxaloacetate C-acetyltransferase (thioester-hydrolysing) (EC 2.3.3.1, 2.3.3.3, 4.1.3.7), encoded by MA_RS01330 [MA0249] or MetaCyc_GI2O_252_MONOMER.
- H2O + cis-aconitate(3-) <=> citrate in the intracellular. citrate hydro-lyase (cis-aconitate-forming) (EC 4.2.1.3, 4.2.1.4), encoded by acnA [MA0250] or MetaCyc_GI2O_253_MONOMER.
- CoA + citrate + ATP <=> acetyl-CoA(4-) + oxaloacetate + ADP + phosphate in the intracellular. acetyl-CoA:oxaloacetate C-acetyltransferase [(pro-S)-carboxymethyl-forming, ADP-phosphorylating] (EC 2.3.3.8, 4.1.3.6), encoded by MA_RS01330 [MA0249].
- H(+) + NADH(2-) + oxaloacetate <=> NAD(+) + (S)-malate in the intracellular. (S)-malate:NAD+ oxidoreductase (EC 1.1.1.299, 1.1.1.37, 1.1.1.38), encoded by mdh [MA0819] or MetaCyc_GI2O_831_MONOMER.
- H2O + fumarate(2-) <=> (S)-malate in the intracellular. (S)-malate hydro-lyase (fumarate-forming) (EC 4.2.1.2), encoded by fumC [MA1001] or MA_RS12985 [MA2497] or MA_RS12990 [MA2498] or MetaCyc_GI2O_1012_MONOMER or MetaCyc_GI2O_2522_MONOMER or MetaCyc_GI2O_2523_MONOMER.
- CO(2) + ADP + phosphoenolpyruvate <=> ATP + oxaloacetate in the intracellular. ATP:oxaloacetate carboxy-lyase (transphosphorylating;phosphoenolpyruvate-forming) (EC 4.1.1.49), encoded by ppcA [MA2690] or MetaCyc_GI2O_2718_MONOMER.
- H(+) + oxaloacetate + GTP <=> CO(2) + GDP(2-) + phosphoenolpyruvate in the intracellular. GTP:oxaloacetate carboxy-lyase (adding GTP;phosphoenolpyruvate-forming) (EC 4.1.1.32), encoded by ppcA [MA2690] or MetaCyc_GI2O_2718_MONOMER.
- H(+) + CO(2) + phosphoenolpyruvate + IDP <=> ITP(3-) + oxaloacetate in the intracellular. ITP:oxaloacetate carboxy-lyase (adding ITP; phosphoenolpyruvate-forming) (EC 4.1.1.32, 4.1.1.49), encoded by ppcA [MA2690].
- H(+) + oxalatosuccinate(3-) + NADPH <=> NADP(+) + isocitrate(3-) in the intracellular. Isocitrate:NADP+ oxidoreductase (EC 1.1.1.42), encoded by MA_RS22270 [MA4265].
- H2O + cis-aconitate(3-) <=> isocitrate(3-) in the intracellular. isocitrate hydro-lyase (cis-aconitate-forming) (EC 4.2.1.3), encoded by acnA [MA0250].

Genes: MA_RS08565, MA_RS16080, MA_RS16085, porB, porA, porD, MA_RS00175, MA_RS12490, MetaCyc_GI2O_31_MONOMER, MetaCyc_GI2O_32_MONOMER, MetaCyc_GI2O_33_MONOMER, MetaCyc_GI2O_2429_MONOMER, MetaCyc_GI2O_34_MONOMER, MA_RS22270, MetaCyc_GI2O_4319_MONOMER, fumC, MA_RS12985, MA_RS12990, MetaCyc_GI2O_1012_MONOMER, MetaCyc_GI2O_2522_MONOMER, MetaCyc_GI2O_2523_MONOMER, acnA, MetaCyc_GI2O_253_MONOMER, MA_RS01330, MetaCyc_GI2O_252_MONOMER, mdh, MetaCyc_GI2O_831_MONOMER, oadA, MA_RS03545, MetaCyc_GI2O_685_MONOMER, MA_RS07040, MA_RS10205, ilvN, MA_RS19755, ppcA, MetaCyc_GI2O_2718_MONOMER